One subsystem of Nostoc-punctiforme (paromita98/RECONSTRUCTION-OF-GENOME-SCALE-METABOLIC-MODEL), a genome-scale metabolic model of Nostoc punctiforme: 8 reactions and 5 genes.

1. hydrogen-carbonate:L-glutamine amido-ligase (ADP-forming, carbamate-phosphorylating), EC 6.3.5.5, 2.7.2.9
   H2O + 2 ATP + L-Glutamine + H2CO3 → Phosphate + 2 H+ + 2 ADP + L-Glutamate + Carbamoylphosphate  (cytosol)
   Genes: NC_010628_1_1420166_1419066 and NC_010628_1_7167618_7164376

2. Carbamoyl-phosphate:L-aspartate carbamoyltransferase, EC 2.1.3.2
   Carbamoylphosphate + L-Aspartate ⇌ Phosphate + H+ + N-Carbamoyl-L-aspartate  (cytosol)

3. (S)-Dihydroorotate amidohydrolase, EC 3.5.2.3
   H2O + S-Dihydroorotate ⇌ H+ + N-Carbamoyl-L-aspartate  (cytosol)
   Genes: NC_010628_1_6624036_6622780 or NC_010628_1_7478048_7479325

4. rxn07456, EC 6.3.5.5, 2.7.2.9
   NH3 + 2 ATP + H2CO3 → Phosphate + 2 H+ + 2 ADP + Carbamoylphosphate  (cytosol)
   Genes: NC_010628_1_1420166_1419066 and NC_010628_1_7167618_7164376

5. (S)-dihydroorotate:quinone oxidoreductase, EC 1.3.5.2
   S-Dihydroorotate + Ubiquinone-8 → Orotate + Ubiquinol-8  (cytosol)
   Genes: NC_010628_1_1080571_1081521

6. Orotidine-5'-phosphate:diphosphate phospho-alpha-D-ribosyl-transferase, EC 2.4.2.10
   PRPP + Orotate → PPi + H+ + Orotidylic acid  (cytosol)

7. orotidine-5'-phosphate carboxy-lyase (UMP-forming), EC 4.1.1.23
   H+ + Orotidylic acid → CO2 + UMP  (cytosol)

8. 5-fluorouridine monophosphate:diphosphate phospho-alpha-D-ribosyl-transferase, EC 2.4.2.10
   PRPP + 5-FU → PPi + 5-Fluorouridine monophosphate  (cytosol)

Genes: NC_010628_1_1420166_1419066, NC_010628_1_7167618_7164376, NC_010628_1_6624036_6622780, NC_010628_1_7478048_7479325, NC_010628_1_1080571_1081521

Subsystem: UMP biosynthesis II